One subsystem of model_Cparapsilosis_Clean (Jeong-Ih-Shin/polymicrobial-otitis-gem), a genome-scale metabolic model of an organism or community that the file does not name: 18 reactions and 26 genes.

1. L-Glutamine + H2O => L-Glutamate + Ammonia, EC 4.3.3.6, 3.5.1.2, 6.3.5.5
   C00001 + C00064_L-Glutamine → C00025_L-Glutamate + C00014_Ammonia  (mitochondria)
   Genes: CPAR2_703170 or CPAR2_106650 or CPAR2_803010 or CPAR2_106660 or CPAR2_203160 or CPAR2_401060 or CPAR2_106650
   KEGG R00256

2. L-Glutamate + NAD+ + H2O <=> 2-Oxoglutarate + Ammonia + NADH + H+, EC 1.4.1.2, 1.4.1.3, 1.4.1.14
   C00003_NAD+ + C00025_L-Glutamate + C00001 ⇌ C00014_Ammonia + C00026_2-Oxoglutarate + C00004_NADH + C00080_H+  (cytoplasmic)
   Genes: CPAR2_104190
   KEGG R00243

3. L-Glutamate + NADP+ + H2O <=> 2-Oxoglutarate + Ammonia + NADPH + H+, EC 1.4.1.4, 1.4.1.3, 1.4.1.13
   C00025_L-Glutamate + C00006_NADP+ + C00001 ⇌ C00014_Ammonia + C00005_NADPH + C00026_2-Oxoglutarate + C00080_H+  (cytoplasmic)
   Genes: CPAR2_501380 or CPAR2_206810
   KEGG R00248

4. NADPH + N-Acetyl-L-glutamate 5-phosphate + H+ => Orthophosphate + NADP+ + N-Acetyl-L-glutamate 5-semialdehyde, EC 1.2.1.38
   C00005_NADPH + C04133_N-Acetyl-L-glutamate 5-phosphate + C00080_H+ → C00009_Orthophosphate + C00006_NADP+ + C01250_N-Acetyl-L-glutamate 5-semialdehyde  (cytoplasmic)
   Genes: CPAR2_207610
   KEGG R03443

5. 2-Oxoglutarate + N-Acetylornithine <=> L-Glutamate + N-Acetyl-L-glutamate 5-semialdehyde, EC 2.6.1.11
   C00437_N-Acetylornithine + C00026_2-Oxoglutarate ⇌ C00025_L-Glutamate + C01250_N-Acetyl-L-glutamate 5-semialdehyde  (cytoplasmic)
   Genes: CPAR2_403030
   KEGG R02283

6. N-Acetylornithine + L-Glutamate <=> L-Ornithine + N-Acetyl-L-glutamate, EC 2.3.1.35
   C00437_N-Acetylornithine + C00025_L-Glutamate ⇌ C00624_N-Acetyl-L-glutamate + C00077_L-Ornithine  (cytoplasmic)
   Genes: CPAR2_301210
   KEGG R02282

7. Carbamoyl phosphate + L-Ornithine => Orthophosphate + L-Citrulline, EC 2.1.3.3
   C00077_L-Ornithine + C00169_Carbamoyl phosphate → C00009_Orthophosphate + C00327_L-Citrulline  (cytoplasmic)
   Genes: CPAR2_601520
   KEGG R01398

8. ATP + L-Citrulline + L-Aspartate <=> AMP + Diphosphate + N-(L-Arginino)succinate, EC 6.3.4.5
   C00049_L-Aspartate + C00002_ATP + C00327_L-Citrulline ⇌ C00020_AMP + C03406_N-(L-Arginino)succinate + C00013_Diphosphate  (cytoplasmic)
   Genes: CPAR2_804120
   KEGG R01954

9. N-(L-Arginino)succinate <=> Fumarate + L-Arginine, EC 4.3.2.1
   C03406_N-(L-Arginino)succinate ⇌ C00062_L-Arginine + C00122_Fumarate  (cytoplasmic)
   Genes: CPAR2_703790
   KEGG R01086

10. L-Arginine + H2O <=> L-Ornithine + Urea, EC 3.5.3.1
   C00062_L-Arginine + C00001 ⇌ C00086_Urea + C00077_L-Ornithine  (cytoplasmic)
   Genes: CPAR2_100820
   KEGG R00551

11. ATP + Urea + HCO3- => ADP + Orthophosphate + Urea-1-carboxylate, EC 6.3.4.6
   C00002_ATP + C00086_Urea + C00288_HCO3- → C00008_ADP + C00009_Orthophosphate + C01010_Urea-1-carboxylate  (cytoplasmic)
   Genes: CPAR2_105520
   KEGG R00774

12. ATP + N-Acetyl-L-glutamate <=> ADP + N-Acetyl-L-glutamate 5-phosphate, EC 2.7.2.8
   C00002_ATP + C00624_N-Acetyl-L-glutamate ⇌ C00008_ADP + C04133_N-Acetyl-L-glutamate 5-phosphate  (cytoplasmic)
   Genes: CPAR2_207610
   KEGG R02649

13. Urea-1-carboxylate + H2O => 2 CO2 + 2 Ammonia, EC 3.5.1.54
   C01010_Urea-1-carboxylate + C00001 → 2 C00014_Ammonia + 2 C00011  (cytoplasmic)
   Genes: CPAR2_105520
   KEGG R00005

14. ATP + L-Glutamate + Ammonia => ADP + Orthophosphate + L-Glutamine, EC 6.3.1.2
   C00014_Ammonia + C00002_ATP + C00025_L-Glutamate → C00008_ADP + C00064_L-Glutamine + C00009_Orthophosphate  (cytoplasmic)
   Genes: CPAR2_203350
   KEGG R00253

15. L-Glutamine + H2O => L-Glutamate + Ammonia, EC 4.3.3.6, 6.3.5.13, 1.4.1.14, 1.4.1.13, 3.5.1.2, 6.3.4.2, 4.3.2.10, 1.4.7.1, 3.5.1.38, 6.3.5.2, 6.3.5.5, 6.3.5.4
   C00064_L-Glutamine + C00001 → C00014_Ammonia + C00025_L-Glutamate  (cytoplasmic)
   Genes: CPAR2_106650 or CPAR2_106660 or CPAR2_203160 or CPAR2_206810 or CPAR2_401060 or CPAR2_803010 or CPAR2_100620 or CPAR2_703170 or CPAR2_703170 or CPAR2_803560 or CPAR2_106650 or CPAR2_805880
   KEGG R00256

16. Acetyl-CoA + L-Glutamate => CoA + N-Acetyl-L-glutamate, EC 2.3.1.1
   C00024_Acetyl-CoA + C00025_L-Glutamate → C00010_CoA + C00624_N-Acetyl-L-glutamate  (cytoplasmic)
   Genes: CPAR2_301210 or CPAR2_108010
   KEGG R00259

17. L-Alanine + 2-Oxoglutarate <=> Pyruvate + L-Glutamate, EC 2.6.1.2
   C00026_2-Oxoglutarate + C00041_L-Alanine ⇌ C00022_Pyruvate + C00025_L-Glutamate  (cytoplasmic)
   Genes: CPAR2_404100
   KEGG R00258

18. 2-Oxoglutarate + L-Aspartate <=> L-Glutamate + Oxaloacetate, EC 2.6.1.1
   C00049_L-Aspartate + C00026_2-Oxoglutarate ⇌ C00036_Oxaloacetate + C00025_L-Glutamate  (cytoplasmic)
   Genes: CPAR2_701830 or CPAR2_400400 or CPAR2_206490
   KEGG R00355

Subsystem: Arginine biosynthesis